# Glycine, serine and threonine metabolism - Bifidobacterium catenulatum DSM 16992 = JCM 1194 = LMG 11043
KEGG pathway bcat00260
Organism: Bifidobacterium catenulatum DSM 16992 = JCM 1194 = LMG 11043 (Prokaryotes > Bacteria > Actinomycetota > Bifidobacterium)
Derived from the reference map by orthology, which does not show that the pathway is active here.
Class: Metabolism > Amino acid metabolism

Serine is derived from 3-phospho-D-glycerate, an intermediate of glycolysis, and glycine is derived from serine. Threonine is an essential amino acid, which animals cannot synthesize. In bacteria and plants, threonine is derived from aspartate.

Threonine biosynthesis, aspartate => homoserine => threonine (module M00018, complete in this genome):
1) L-Aspartate => 4-Phospho-L-aspartate. ATP + L-Aspartate <=> ADP + 4-Phospho-L-aspartate (R00480, EC 2.7.2.4). Catalysed by aspartate kinase: BBCT_0134.
2) 4-Phospho-L-aspartate => L-Aspartate 4-semialdehyde. L-Aspartate 4-semialdehyde + Orthophosphate + NADP+ <=> 4-Phospho-L-aspartate + NADPH + H+ (R02291, EC 1.2.1.11). Catalysed by aspartate-semialdehyde dehydrogenase: BBCT_0136.
3) L-Aspartate 4-semialdehyde <=> L-Homoserine. L-Homoserine + NAD+ <=> L-Aspartate 4-semialdehyde + NADH + H+ (R01773, EC 1.1.1.3). Catalysed by homoserine dehydrogenase: BBCT_1460. Alternatively: L-Homoserine + NADP+ <=> L-Aspartate 4-semialdehyde + NADPH + H+ (R01775, EC 1.1.1.3). Catalysed by homoserine dehydrogenase: BBCT_1460.
4) L-Homoserine => O-Phospho-L-homoserine. ATP + L-Homoserine <=> ADP + O-Phospho-L-homoserine (R01771, EC 2.7.1.39). Catalysed by homoserine kinase: BBCT_1459.
5) O-Phospho-L-homoserine => L-Threonine. O-Phospho-L-homoserine + H2O <=> L-Threonine + Orthophosphate (R01466, EC 4.2.3.1). Catalysed by threonine synthase: BBCT_1003.

Serine biosynthesis, glycerate-3P => serine (module M00020, complete in this genome):
1) 3-Phospho-D-glycerate <=> 3-Phosphonooxypyruvate. 3-Phospho-D-glycerate + NAD+ <=> 3-Phosphonooxypyruvate + NADH + H+ (R01513, EC 1.1.1.95). Catalysed by D-3-phosphoglycerate dehydrogenase / 2-oxoglutarate reductase: BBCT_1218.
2) 3-Phosphonooxypyruvate <=> O-Phospho-L-serine. O-Phospho-L-serine + 2-Oxoglutarate <=> 3-Phosphonooxypyruvate + L-Glutamate (R04173, EC 2.6.1.52). Catalysed by phosphoserine aminotransferase: BBCT_0372.
3) O-Phospho-L-serine => L-Serine. O-Phospho-L-serine + H2O <=> L-Serine + Orthophosphate (R00582, EC 3.1.3.3). Catalysed by phosphoserine phosphatase: BBCT_0547.

Further reactions:
Glycine <=> L-Serine. 5,10-Methylenetetrahydrofolate + Glycine + H2O <=> Tetrahydrofolate + L-Serine (R00945, EC 2.1.2.1). Catalysed by glycine hydroxymethyltransferase: BBCT_1002.
L-Serine => Pyruvate. L-Serine <=> Pyruvate + Ammonia (R00220, EC 4.3.1.17, 4.3.1.19). Catalysed by L-serine dehydratase: BBCT_0675; threonine dehydratase: BBCT_1637.
L-Serine + L-Homocysteine => L-Cystathionine. L-Serine + L-Homocysteine <=> L-Cystathionine + H2O (R01290, EC 4.2.1.22). Catalysed by cystathionine beta-synthase: BBCT_0473.
Dihydrolipoylprotein => Lipoylprotein. Dihydrolipoylprotein + NAD+ <=> Lipoylprotein + NADH + H+ (R03815, EC 1.8.1.4). Catalysed by dihydrolipoyl dehydrogenase: BBCT_1055.
L-Threonine <=> Glycine. L-Threonine <=> Glycine + Acetaldehyde (R00751, EC 4.1.2.48). Catalysed by threonine aldolase: BBCT_0529.
Glycine <=> L-Allothreonine. L-Allothreonine <=> Glycine + Acetaldehyde (R06171, EC 4.1.2.48). Catalysed by threonine aldolase: BBCT_0529.
L-Threonine => 2-Oxobutanoate. L-Threonine <=> 2-Oxobutanoate + Ammonia (R00996, EC 4.3.1.19). Catalysed by threonine dehydratase: BBCT_1637.
L-Serine => L-Cysteine. L-Serine + Hydrogen sulfide <=> L-Cysteine + H2O (R00891, EC 4.2.1.22). Catalysed by cystathionine beta-synthase: BBCT_0473.
L-Serine => L-Tryptophan. L-Serine + Indoleglycerol phosphate <=> L-Tryptophan + D-Glyceraldehyde 3-phosphate + H2O (R02722, EC 4.2.1.20). Catalysed by tryptophan synthase alpha chain: BBCT_0983; tryptophan synthase beta chain: BBCT_0984.
D-Glycerate => 2-Phospho-D-glycerate. D-Glycerate + ATP <=> 2-Phospho-D-glycerate + ADP (R08572, EC 2.7.1.165). Catalysed by glycerate 2-kinase: BBCT_1295.
2-Phospho-D-glycerate <=> 3-Phospho-D-glycerate (R01518, EC 5.4.2.11). Catalysed by 2,3-bisphosphoglycerate-dependent phosphoglycerate mutase: BBCT_0896, BBCT_0367.

Other genes on the map:
BBCT_1373: glycine cleavage system H protein [K02437]

Compounds on the reference map, across all species:
CO2; Ammonia; Pyruvate; Glycine; Glyoxylate; L-Aspartate; L-Serine; L-Tryptophan; L-Cysteine; Tetrahydrofolate; 2-Oxobutanoate; Choline; 5,10-Methylenetetrahydrofolate; Hydroxypyruvate; L-Threonine; 3-Phospho-D-glycerate; Sarcosine; D-Glycerate; L-Homoserine; Creatine; 5-Aminolevulinate; L-Aspartate 4-semialdehyde; Methylglyoxal; Betaine aldehyde; Guanidinoacetate; 2-Phospho-D-glycerate; Betaine; D-Serine; 1,3-Diaminopropane; O-Phospho-L-serine; N,N-Dimethylglycine; O-Phospho-L-homoserine; [Protein]-S8-aminomethyldihydrolipoyllysine; Aminoacetone; Lipoylprotein; L-Cystathionine; Phosphatidylserine; Dihydrolipoylprotein; 4-Phospho-L-aspartate; (R)-1-Aminopropan-2-ol; 3-Phosphonooxypyruvate; L-2,4-Diaminobutanoate; L-2-Amino-3-oxobutanoic acid; L-Allothreonine; Ectoine; N(gamma)-Acetyldiaminobutyrate; 5-Hydroxyectoine; N(alpha)-Acetyl-L-2,4-diaminobutyrate

Modules complete in this genome:
Serine biosynthesis, glycerate-3P => serine (M00020)
Threonine biosynthesis, aspartate => homoserine => threonine (M00018)

Related pathways:
Glycolysis / Gluconeogenesis; Citrate cycle (TCA cycle); Purine metabolism; Alanine, aspartate and glutamate metabolism; Cysteine and methionine metabolism; Valine, leucine and isoleucine biosynthesis; Lysine biosynthesis; Arginine and proline metabolism; Cyanoamino acid metabolism; D-Amino acid metabolism; Glycerophospholipid metabolism; Sphingolipid metabolism; Pyruvate metabolism; Glyoxylate and dicarboxylate metabolism; Propanoate metabolism; Methane metabolism; Sulfur metabolism
